One subsystem of AGORA2 Eubacterium hallii DSM 3353, a genome-scale metabolic model of Eubacterium hallii DSM 3353, version 2.01: 164 reactions and 20 genes (part 1 of 2).

1. 14-methyl-hexa-decanoyl-ACP[acyl-carrier-protein] transferase, EC 2.3.1.180
   14-methyl-hexa-decanoyl-ACP + CoA <=> acyl carrier protein + fa12coa,Anteiso-C17:0 CoA Anteisoheptadecanoyl-CoA  (cytosol)
   Genes: 411469.3.peg.1953

2. 2-methylbutanoyl-CoA[acyl-carrier-protein] transferase, EC 2.3.1.180
   2-methylbutanoyl-CoA(4-) + acyl carrier protein <=> 2-methylbutanoyl-ACP,2-methylbutyryl-ACP + CoA  (cytosol)
   Genes: 411469.3.peg.1953

3. 12-methyl-tetra-decanoyl-ACP[acyl-carrier-protein] transferase, EC 2.3.1.180
   12-methyl-tetra-decanoyl-ACP + CoA <=> acyl carrier protein + fa4coa,Anteiso-C15:0 CoA Anteisopentadecanoyl-CoA  (cytosol)
   Genes: 411469.3.peg.1953

4. 2-methylpropionyl-CoA[acyl-carrier-protein] transferase, EC 2.3.1.180
   acyl carrier protein + isobutyryl-CoA(4-) <=> 2-methylpropionyl-ACP,isobutyryl-ACP + CoA  (cytosol)
   Genes: 411469.3.peg.1953

5. 14-methyl-pentadecanoyl-ACP[acyl-carrier-protein] transferase, EC 2.3.1.180
   14-methyl-pentadecanoyl-ACP + CoA <=> acyl carrier protein + fa6coa,Iso-C16:0 CoA Isohexadecanoyl-CoA  (cytosol)
   Genes: 411469.3.peg.1953

6. 15-methyl-hexa-decanoyl-ACP[acyl-carrier-protein] transferase, EC 2.3.1.180
   15-methyl-hexa-decanoyl-ACP + CoA <=> acyl carrier protein + fa11coa, Iso-C17:0 CoA Isoheptadecanoyl-CoA  (cytosol)
   Genes: 411469.3.peg.1953

7. 13-methyl-tetra-decanoyl-ACP[acyl-carrier-protein] transferase, EC 2.3.1.180
   13-methyl-tetra-decanoyl-ACP + CoA <=> acyl carrier protein + fa3coa,Iso-C15:0 CoA Isopentadecanoyl-CoA  (cytosol)
   Genes: 411469.3.peg.1953

8. 12-methyl-tridecanoyl-ACP[acyl-carrier-protein] transferase, EC 2.3.1.180
   12-methyl-tridecanoyl-ACP + CoA <=> acyl carrier protein + fa1coa,Iso-C14:0 CoA Isotetradecanoyl-CoA  (cytosol)
   Genes: 411469.3.peg.1953

9. 3-methylbutanoyl-CoA[acyl-carrier-protein] transferase, EC 2.3.1.180
   acyl carrier protein + Isovaleryl-CoA <=> 3-methylbutanoyl-ACP,isovaleryl-ACP + CoA  (cytosol)
   Genes: 411469.3.peg.1953

10. hexadecanoyl-ACP[acyl-carrier-protein] transferase, EC 2.3.1.180
   CoA + Palmitoyl-ACP (n-C16:0ACP) <=> acyl carrier protein + Palmitoyl-CoA (n-C16:0CoA)  (cytosol)
   Genes: 411469.3.peg.1953

11. stearyl-ACP[acyl-carrier-protein] transferase, EC 2.3.1.180
   CoA + Octadecanoyl-ACP (n-C18:0ACP) <=> acyl carrier protein + Stearoyl-CoA (n-C18:0CoA)  (cytosol)
   Genes: 411469.3.peg.1953

12. tetradecanoyl-ACP[acyl-carrier-protein] transferase, EC 2.3.1.180
   CoA + Myristoyl-ACP (n-C14:0ACP) <=> acyl carrier protein + Tetradecanoyl-CoA (n-C14:0CoA)  (cytosol)
   Genes: 411469.3.peg.1953

13. myristoyl-1-acylglycerol-3-phosphate O-acyltransferase, EC 2.3.1.51
   1-tetradecanoyl-sn-glycerol 3-phosphate + Tetradecanoyl-CoA (n-C14:0CoA) => CoA + 1,2-ditetradecanoyl-sn-glycerol 3-phosphate  (cytosol)
   Genes: 411469.3.peg.2155

14. CDP-diacylglycerol synthetase (n-C14:0), EC 2.7.7.41
   CTP + H+ + 1,2-ditetradecanoyl-sn-glycerol 3-phosphate => CDP-1,2-ditetradecanoylglycerol + Diphosphate  (cytosol)
   Genes: 411469.3.peg.1092

15. Phosphatidylglycerol synthase (n-C14:0), EC 2.7.8.5
   CDP-1,2-ditetradecanoylglycerol + Glycerol 3-phosphate => CMP + H+ + Phosphatidylglycerophosphate (ditetradecanoyl, n-C14:0)  (cytosol)
   Genes: 411469.3.peg.1455 or 411469.3.peg.2398

16. phosphatidylglycerol phosphate phosphatase (n-C14:0), EC 3.1.3.27
   H2O + Phosphatidylglycerophosphate (ditetradecanoyl, n-C14:0) => Phosphatidylglycerol (ditetradecanoyl, n-C14:0) + phosphate  (cytosol)
   Genes: 411469.3.peg.1023

17. myristoyl-cardiolipin synthase, EC 2.7.8.-
   2 Phosphatidylglycerol (ditetradecanoyl, n-C14:0) <=> cardiolipin (tetratetradecanoyl, n-C14:0) + Glycerol  (cytosol)
   Genes: 411469.3.peg.1098 and 411469.3.peg.1450

18. palmitoyl-cardiolipin synthase, EC 2.7.8.-
   2 Phosphatidylglycerol (dihexadecanoyl, n-C16:0) <=> cardiolipin (tetrahexadecanoyl, n-C16:0) + Glycerol  (cytosol)
   Genes: 411469.3.peg.1098 and 411469.3.peg.1450

19. stearoyl-cardiolipin synthase, EC 2.7.8.-
   2 Phosphatidylglycerol (dioctadecanoyl, n-C18:0) <=> cardiolipin (tetraoctadecanoyl, n-C18:0) + Glycerol  (cytosol)
   Genes: 411469.3.peg.1098 and 411469.3.peg.1450

20. anteisopentadecanoyl-cardiolipin synthase, EC 2.7.8.-
   2 Phosphatidylglycerol (12-methyl-tetradecanoyl, anteiso-C15) <=> cardiolipin (12-methyl-tetradecanoyl, anteiso-C15) + Glycerol  (cytosol)
   Genes: 411469.3.peg.1098 and 411469.3.peg.1450

21. anteisoheptadecanoyl-cardiolipin synthase, EC 2.7.8.-
   2 Phosphatidylglycerol (14-methyl-hexadecanoyl, anteiso-C17) <=> cardiolipin (14-methyl-hexadecanoyl, anteiso-C17) + Glycerol  (cytosol)
   Genes: 411469.3.peg.1098 and 411469.3.peg.1450

22. isotetradecanoyl-cardiolipin synthase, EC 2.7.8.-
   2 Phosphatidylglycerol (12-methyltridecanoyl, iso-C14) <=> cardiolipin (12-methyl-tridecanoyl, iso-C14) + Glycerol  (cytosol)
   Genes: 411469.3.peg.1098 and 411469.3.peg.1450

23. isopentadecanoyl-cardiolipin synthase, EC 2.7.8.-
   2 Phosphatidylglycerol (13-methyltetradecanoyl, iso-C15) <=> cardiolipin (13-methyl-tetradecanoyl, iso-C15) + Glycerol  (cytosol)
   Genes: 411469.3.peg.1098 and 411469.3.peg.1450

24. isohexadecanoyl-cardiolipin synthase, EC 2.7.8.-
   2 Phosphatidylglycerol (14-methylpentadecanoyl, iso-C16) <=> cardiolipin (14-methyl-pentadecanoyl, iso-C16) + Glycerol  (cytosol)
   Genes: 411469.3.peg.1098 and 411469.3.peg.1450

25. isoheptadecanoyl-cardiolipin synthase, EC 2.7.8.-
   2 Phosphatidylglycerol (15-methyl-hexadecanoyl, iso-C17) <=> cardiolipin (15-methyl-hexadecanoyl, iso-C17) + Glycerol  (cytosol)
   Genes: 411469.3.peg.1098 and 411469.3.peg.1450

26. Glycerol dehydratase, EC 4.2.1.30
   Glycerol => 3-Hydroxypropanal + H2O  (cytosol)
   Genes: 411469.3.peg.460

27. Glycerol dehydrogenase, EC 1.1.1.6
   Glycerol + NAD+ => glycerone + H+ + NADH  (cytosol)
   Genes: 411469.3.peg.1118 and 411469.3.peg.743

28. Glycerol hydro-lyase, EC 4.2.1.30
   Glycerol <=> H2O + (S)-lactaldehyde  (cytosol)
   Genes: 411469.3.peg.460

29. Glycerol Kinase, EC 2.7.1.30
   ATP + Glycerol => ADP + Glycerol 3-phosphate + H+  (cytosol)
   Genes: 411469.3.peg.1081 or 411469.3.peg.175 or 411469.3.peg.498

30. glycerol-3-phosphate acyltransferase (C12:0), EC 2.3.1.15
   Dodecanoyl-ACP (n-C12:0ACP) + Glycerol 3-phosphate => 1-acyl-sn-glycerol 3-phosphate(2-) + acyl carrier protein  (cytosol)
   Genes: 411469.3.peg.116 and 411469.3.peg.2015

31. 1-tetradecanoyl-sn-glycerol 3-phosphate O-acyltransferase (n-C12:0), EC 2.3.1.51
   1-acyl-sn-glycerol 3-phosphate(2-) + Dodecanoyl-ACP (n-C12:0ACP) => acyl carrier protein + 1,2-didodecanoyl-sn-glycerol 3-phosphate  (cytosol)
   Genes: 411469.3.peg.2155

32. CDP-diacylglycerol synthetase (n-C12:0), EC 2.7.7.41
   CTP + H+ + 1,2-didodecanoyl-sn-glycerol 3-phosphate => CDP-1,2-didodecanoylglycerol + Diphosphate  (cytosol)
   Genes: 411469.3.peg.1092

33. Phosphatidylglycerol synthase (n-C12:0), EC 2.7.8.5
   CDP-1,2-didodecanoylglycerol + Glycerol 3-phosphate => CMP + H+ + Phosphatidylglycerophosphate (didodecanoyl, n-C12:0)  (cytosol)
   Genes: 411469.3.peg.1455 or 411469.3.peg.2398

34. phosphatidylglycerol phosphate phosphatase (n-C14:0), EC 3.1.3.27
   H2O + Phosphatidylglycerophosphate (didodecanoyl, n-C12:0) => Phosphatidylglycerol (didodecanoyl, n-C12:0) + phosphate  (cytosol)
   Genes: 411469.3.peg.1023

35. Phosphatidylserine syntase (n-C12:0), EC 2.7.8.8
   CDP-1,2-didodecanoylglycerol + L-serine => CMP + H+ + phosphatidylserine (didodecanoyl, n-C12:0)  (cytosol)
   Genes: 411469.3.peg.628

36. Phosphatidylserine decarboxylase (n-C12:0), EC 4.1.1.65
   H+ + phosphatidylserine (didodecanoyl, n-C12:0) => CO2 + phosphatidylethanolamine (didodecanoyl, n-C12:0)  (cytosol)
   Genes: 411469.3.peg.627

37. Lysophospholipase L1 (2-acylglycerophosphotidate, n-C12:0), EC 3.1.1.5
   1-acyl-sn-glycerol 3-phosphate(2-) + H2O => laurate + Glycerol 3-phosphate + H+  (cytosol)
   Genes: 411469.3.peg.1350

38. glycerol-3-phosphate acyltransferase (C14:0), EC 2.3.1.15
   Glycerol 3-phosphate + Myristoyl-ACP (n-C14:0ACP) => 1-tetradecanoyl-sn-glycerol 3-phosphate + acyl carrier protein  (cytosol)
   Genes: 411469.3.peg.116 and 411469.3.peg.2015

39. 1-tetradecanoyl-sn-glycerol 3-phosphate O-acyltransferase (n-C14:0), EC 2.3.1.51
   1-tetradecanoyl-sn-glycerol 3-phosphate + Myristoyl-ACP (n-C14:0ACP) => acyl carrier protein + 1,2-ditetradecanoyl-sn-glycerol 3-phosphate  (cytosol)
   Genes: 411469.3.peg.2155

40. Lysophospholipase L1 (2-acylglycerophosphotidate, n-C14:0), EC 3.1.1.5
   1-tetradecanoyl-sn-glycerol 3-phosphate + H2O => Glycerol 3-phosphate + H+ + tetradecanoate (n-C14:0)  (cytosol)
   Genes: 411469.3.peg.1350

41. glycerol-3-phosphate acyltransferase (C14:1), EC 2.3.1.15
   Glycerol 3-phosphate + cis-tetradec-7-enoyl-[acyl-carrier protein] (n-C14:1) => 1-tetradec-7-enoyl-sn-glycerol 3-phosphate + acyl carrier protein  (cytosol)
   Genes: 411469.3.peg.116 and 411469.3.peg.2015

42. 1-tetradec-7-enoyl-sn-glycerol 3-phosphate O-acyltransferase (n-C14:1), EC 2.3.1.51
   1-tetradec-7-enoyl-sn-glycerol 3-phosphate + cis-tetradec-7-enoyl-[acyl-carrier protein] (n-C14:1) => acyl carrier protein + 1,2-ditetradec-7-enoyl-sn-glycerol 3-phosphate  (cytosol)
   Genes: 411469.3.peg.2155

43. CDP-diacylglycerol synthetase (n-C14:1), EC 2.7.7.41
   CTP + H+ + 1,2-ditetradec-7-enoyl-sn-glycerol 3-phosphate => CDP-1,2-ditetradec-7-enoylglycerol + Diphosphate  (cytosol)
   Genes: 411469.3.peg.1092

44. Phosphatidylglycerol synthase (n-C14:1), EC 2.7.8.5
   CDP-1,2-ditetradec-7-enoylglycerol + Glycerol 3-phosphate => CMP + H+ + Phosphatidylglycerophosphate (ditetradec-7-enoyl, n-C14:1)  (cytosol)
   Genes: 411469.3.peg.1455 or 411469.3.peg.2398

45. phosphatidylglycerol phosphate phosphatase (n-C14:1), EC 3.1.3.27
   H2O + Phosphatidylglycerophosphate (ditetradec-7-enoyl, n-C14:1) => Phosphatidylglycerol (ditetradec-7-enoyl, n-C14:1) + phosphate  (cytosol)
   Genes: 411469.3.peg.1023

46. Phosphatidylserine syntase (n-C14:1), EC 2.7.8.8
   CDP-1,2-ditetradec-7-enoylglycerol + L-serine => CMP + H+ + phosphatidylserine (ditetradec-7-enoyl, n-C14:1)  (cytosol)
   Genes: 411469.3.peg.628

47. Phosphatidylserine decarboxylase (n-C14:1), EC 4.1.1.65
   H+ + phosphatidylserine (ditetradec-7-enoyl, n-C14:1) => CO2 + phosphatidylethanolamine (ditetradec-7-enoyl, n-C14:1)  (cytosol)
   Genes: 411469.3.peg.627

48. Lysophospholipase L1 (2-acylglycerophosphotidate, n-C14:1), EC 3.1.1.5
   1-tetradec-7-enoyl-sn-glycerol 3-phosphate + H2O => Glycerol 3-phosphate + H+ + tetradecenoate (n-C14:1)  (cytosol)
   Genes: 411469.3.peg.1350

49. glycerol-3-phosphate acyltransferase (C16:0), EC 2.3.1.15
   Glycerol 3-phosphate + Palmitoyl-ACP (n-C16:0ACP) => 1-hexadecanoyl-sn-glycerol 3-phosphate + acyl carrier protein  (cytosol)
   Genes: 411469.3.peg.116 and 411469.3.peg.2015

50. palmitoyl-1-acylglycerol-3-phosphate O-acyltransferase, EC 2.3.1.51
   1-hexadecanoyl-sn-glycerol 3-phosphate + Palmitoyl-CoA (n-C16:0CoA) => CoA + 1,2-dihexadecanoyl-sn-glycerol 3-phosphate  (cytosol)
   Genes: 411469.3.peg.2155

51. CDP-diacylglycerol synthetase (n-C16:0), EC 2.7.7.41
   CTP + H+ + 1,2-dihexadecanoyl-sn-glycerol 3-phosphate => CDP-1,2-dihexadecanoylglycerol + Diphosphate  (cytosol)
   Genes: 411469.3.peg.1092

52. Phosphatidylglycerol synthase (n-C16:0), EC 2.7.8.5
   CDP-1,2-dihexadecanoylglycerol + Glycerol 3-phosphate => CMP + H+ + Phosphatidylglycerophosphate (dihexadecanoyl, n-C16:0)  (cytosol)
   Genes: 411469.3.peg.1455 or 411469.3.peg.2398

53. phosphatidylglycerol phosphate phosphatase (n-C16:0), EC 3.1.3.27
   H2O + Phosphatidylglycerophosphate (dihexadecanoyl, n-C16:0) => Phosphatidylglycerol (dihexadecanoyl, n-C16:0) + phosphate  (cytosol)
   Genes: 411469.3.peg.1023

54. Phosphatidylserine syntase (n-C16:0), EC 2.7.8.8
   CDP-1,2-dihexadecanoylglycerol + L-serine => CMP + H+ + phosphatidylserine (dihexadecanoyl, n-C16:0)  (cytosol)
   Genes: 411469.3.peg.628

55. Phosphatidylserine decarboxylase (n-C16:0), EC 4.1.1.65
   H+ + phosphatidylserine (dihexadecanoyl, n-C16:0) => CO2 + phosphatidylethanolamine (dihexadecanoyl, n-C16:0)  (cytosol)
   Genes: 411469.3.peg.627

56. 1-hexadecanoyl-sn-glycerol 3-phosphate O-acyltransferase (n-C16:0), EC 2.3.1.51
   1-hexadecanoyl-sn-glycerol 3-phosphate + Palmitoyl-ACP (n-C16:0ACP) => acyl carrier protein + 1,2-dihexadecanoyl-sn-glycerol 3-phosphate  (cytosol)
   Genes: 411469.3.peg.2155

57. Lysophospholipase L1 (2-acylglycerophosphotidate, n-C16:0), EC 3.1.1.5
   1-hexadecanoyl-sn-glycerol 3-phosphate + H2O => Glycerol 3-phosphate + H+ + Hexadecanoate (n-C16:0)  (cytosol)
   Genes: 411469.3.peg.1350

58. glycerol-3-phosphate acyltransferase (C16:1), EC 2.3.1.15
   Glycerol 3-phosphate + cis-hexadec-9-enoyl-[acyl-carrier protein] (n-C16:1) => 1-hexadec-9-enoyl-sn-glycerol 3-phosphate + acyl carrier protein  (cytosol)
   Genes: 411469.3.peg.116 and 411469.3.peg.2015

59. 1-hexadec-7-enoyl-sn-glycerol 3-phosphate O-acyltransferase (n-C16:1), EC 2.3.1.51
   1-hexadec-9-enoyl-sn-glycerol 3-phosphate + cis-hexadec-9-enoyl-[acyl-carrier protein] (n-C16:1) => acyl carrier protein + 1,2-dihexadec-9-enoyl-sn-glycerol 3-phosphate  (cytosol)
   Genes: 411469.3.peg.2155

60. CDP-diacylglycerol synthetase (n-C16:1), EC 2.7.7.41
   CTP + H+ + 1,2-dihexadec-9-enoyl-sn-glycerol 3-phosphate => CDP-1,2-dihexadec-9-enoylglycerol + Diphosphate  (cytosol)
   Genes: 411469.3.peg.1092

61. Phosphatidylglycerol synthase (n-C16:1), EC 2.7.8.5
   CDP-1,2-dihexadec-9-enoylglycerol + Glycerol 3-phosphate => CMP + H+ + Phosphatidylglycerophosphate (dihexadec-9-enoyl, n-C16:1)  (cytosol)
   Genes: 411469.3.peg.1455 or 411469.3.peg.2398

62. phosphatidylglycerol phosphate phosphatase (n-C16:1), EC 3.1.3.27
   H2O + Phosphatidylglycerophosphate (dihexadec-9-enoyl, n-C16:1) => Phosphatidylglycerol (dihexadec-9-enoyl, n-C16:1) + phosphate  (cytosol)
   Genes: 411469.3.peg.1023

63. Phosphatidylserine syntase (n-C16:1), EC 2.7.8.8
   CDP-1,2-dihexadec-9-enoylglycerol + L-serine => CMP + H+ + phosphatidylserine (dihexadec-9-enoyl, n-C16:1)  (cytosol)
   Genes: 411469.3.peg.628

64. Phosphatidylserine decarboxylase (n-C16:1), EC 4.1.1.65
   H+ + phosphatidylserine (dihexadec-9-enoyl, n-C16:1) => CO2 + phosphatidylethanolamine (dihexadec-9enoyl, n-C16:1)  (cytosol)
   Genes: 411469.3.peg.627

65. Lysophospholipase L1 (2-acylglycerophosphotidate, n-C16:1), EC 3.1.1.5
   1-hexadec-9-enoyl-sn-glycerol 3-phosphate + H2O => Glycerol 3-phosphate + H+ + Hexadecenoate (n-C16:1)  (cytosol)
   Genes: 411469.3.peg.1350

66. glycerol-3-phosphate acyltransferase (C18:0), EC 2.3.1.15
   Glycerol 3-phosphate + Octadecanoyl-ACP (n-C18:0ACP) => 1-octadecanoyl-sn-glycerol 3-phosphate + acyl carrier protein  (cytosol)
   Genes: 411469.3.peg.116 and 411469.3.peg.2015

67. stearoyl-1-acylglycerol-3-phosphate O-acyltransferase, EC 2.3.1.51
   1-octadecanoyl-sn-glycerol 3-phosphate + Stearoyl-CoA (n-C18:0CoA) => CoA + 1,2-dioctadecanoyl-sn-glycerol 3-phosphate  (cytosol)
   Genes: 411469.3.peg.2155

68. CDP-diacylglycerol synthetase (n-C18:0), EC 2.7.7.41
   CTP + H+ + 1,2-dioctadecanoyl-sn-glycerol 3-phosphate => CDP-1,2-dioctadecanoylglycerol + Diphosphate  (cytosol)
   Genes: 411469.3.peg.1092

69. Phosphatidylglycerol synthase (n-C18:0), EC 2.7.8.5
   CDP-1,2-dioctadecanoylglycerol + Glycerol 3-phosphate => CMP + H+ + Phosphatidylglycerophosphate (dioctadecanoyl, n-C18:0)  (cytosol)
   Genes: 411469.3.peg.1455 or 411469.3.peg.2398

70. phosphatidylglycerol phosphate phosphatase (n-C18:0), EC 3.1.3.27
   H2O + Phosphatidylglycerophosphate (dioctadecanoyl, n-C18:0) => Phosphatidylglycerol (dioctadecanoyl, n-C18:0) + phosphate  (cytosol)
   Genes: 411469.3.peg.1023

71. Phosphatidylserine syntase (n-C18:0), EC 2.7.8.8
   CDP-1,2-dioctadecanoylglycerol + L-serine => CMP + H+ + phosphatidylserine (dioctadecanoyl, n-C18:0)  (cytosol)
   Genes: 411469.3.peg.628

72. Phosphatidylserine decarboxylase (n-C18:0), EC 4.1.1.65
   H+ + phosphatidylserine (dioctadecanoyl, n-C18:0) => CO2 + phosphatidylethanolamine (dioctadecanoyl, n-C18:0)  (cytosol)
   Genes: 411469.3.peg.627

73. 1-octadecanoyl-sn-glycerol 3-phosphate O-acyltransferase (n-C18:0), EC 2.3.1.51
   1-octadecanoyl-sn-glycerol 3-phosphate + Octadecanoyl-ACP (n-C18:0ACP) => acyl carrier protein + 1,2-dioctadecanoyl-sn-glycerol 3-phosphate  (cytosol)
   Genes: 411469.3.peg.2155

74. Lysophospholipase L1 (2-acylglycerophosphotidate, n-C18:0), EC 3.1.1.5
   1-octadecanoyl-sn-glycerol 3-phosphate + H2O => Glycerol 3-phosphate + H+ + octadecanoate (n-C18:0)  (cytosol)
   Genes: 411469.3.peg.1350

75. glycerol-3-phosphate acyltransferase (C18:1), EC 2.3.1.15
   Glycerol 3-phosphate + cis-octadec-11-enoyl-[acyl-carrier protein] (n-C18:1) => 1-octadec-11-enoyl-sn-glycerol 3-phosphate + acyl carrier protein  (cytosol)
   Genes: 411469.3.peg.116 and 411469.3.peg.2015

76. 1-octadec-7-enoyl-sn-glycerol 3-phosphate O-acyltransferase (n-C18:1), EC 2.3.1.51
   1-octadec-11-enoyl-sn-glycerol 3-phosphate + cis-octadec-11-enoyl-[acyl-carrier protein] (n-C18:1) => acyl carrier protein + 1,2-dioctadec-11-enoyl-sn-glycerol 3-phosphate  (cytosol)
   Genes: 411469.3.peg.2155

77. CDP-diacylglycerol synthetase (n-C18:1), EC 2.7.7.41
   CTP + H+ + 1,2-dioctadec-11-enoyl-sn-glycerol 3-phosphate => CDP-1,2-dioctadec-11-enoylglycerol + Diphosphate  (cytosol)
   Genes: 411469.3.peg.1092

78. Phosphatidylglycerol synthase (n-C18:1), EC 2.7.8.5
   CDP-1,2-dioctadec-11-enoylglycerol + Glycerol 3-phosphate => CMP + H+ + Phosphatidylglycerophosphate (dioctadec-11-enoyl, n-C18:1)  (cytosol)
   Genes: 411469.3.peg.1455 or 411469.3.peg.2398

79. phosphatidylglycerol phosphate phosphatase (n-C18:1), EC 3.1.3.27
   H2O + Phosphatidylglycerophosphate (dioctadec-11-enoyl, n-C18:1) => Phosphatidylglycerol (dioctadec-11-enoyl, n-C18:1) + phosphate  (cytosol)
   Genes: 411469.3.peg.1023

80. Phosphatidylserine syntase (n-C18:1), EC 2.7.8.8
   CDP-1,2-dioctadec-11-enoylglycerol + L-serine => CMP + H+ + phosphatidylserine (dioctadec-11-enoyl, n-C18:1)  (cytosol)
   Genes: 411469.3.peg.628

81. Phosphatidylserine decarboxylase (n-C18:1), EC 4.1.1.65
   H+ + phosphatidylserine (dioctadec-11-enoyl, n-C18:1) => CO2 + phosphatidylethanolamine (dioctadec-11-enoyl, n-C18:1)  (cytosol)
   Genes: 411469.3.peg.627

82. Lysophospholipase L1 (2-acylglycerophosphotidate, n-C18:1), EC 3.1.1.5
   1-octadec-11-enoyl-sn-glycerol 3-phosphate + H2O => Glycerol 3-phosphate + H+ + octadecenoate (n-C18:1)  (cytosol)
   Genes: 411469.3.peg.1350

83. anteisopentadecanoyl-glycerol-3-phosphate O-acyltransferase, EC 2.3.1.15
   fa4coa,Anteiso-C15:0 CoA Anteisopentadecanoyl-CoA + Glycerol 3-phosphate + H+ => 1-anteisopentadecanoyl-sn-glycerol 3-phosphate (12-methyl-tetradecanoyl, anteiso-C15) + CoA  (cytosol)
   Genes: 411469.3.peg.116 and 411469.3.peg.2015

84. anteisopentadecanoyl-1-acylglycerol-3-phosphate O-acyltransferase, EC 2.3.1.51
   1-anteisopentadecanoyl-sn-glycerol 3-phosphate (12-methyl-tetradecanoyl, anteiso-C15) + fa4coa,Anteiso-C15:0 CoA Anteisopentadecanoyl-CoA => CoA + H+ + 1,2-dianteisopentadecanoyl-sn-glycerol 3-phosphate (12-methyl-tetradecanoyl, anteiso-C15)  (cytosol)
   Genes: 411469.3.peg.2155

85. anteisopentadecanoyl-phosphatidate cytidylyltransferase, EC 2.7.7.41
   CTP + H+ + 1,2-dianteisopentadecanoyl-sn-glycerol 3-phosphate (12-methyl-tetradecanoyl, anteiso-C15) => CDP-1,2-dianteisopentadecanoylglycerol (12-methyl-tetradecanoyl, anteiso-C15) + Diphosphate  (cytosol)
   Genes: 411469.3.peg.1092

86. anteisopentadecanoyl-CDPdiacylglycerolsn-glycerol-3-phosphate 3-phosphatidyltransferase, EC 2.7.8.5
   CDP-1,2-dianteisopentadecanoylglycerol (12-methyl-tetradecanoyl, anteiso-C15) + Glycerol 3-phosphate => CMP + H+ + Phosphatidylglycerophosphate (12-methyl-tetradecanoyl, anteiso-C15)  (cytosol)
   Genes: 411469.3.peg.1455 or 411469.3.peg.2398

87. anteisopentadecanoyl-Phosphatidylglycerophosphate phosphohydrolase, EC 3.1.3.27
   H2O + Phosphatidylglycerophosphate (12-methyl-tetradecanoyl, anteiso-C15) => Phosphatidylglycerol (12-methyl-tetradecanoyl, anteiso-C15) + phosphate  (cytosol)
   Genes: 411469.3.peg.1023

Subsystem: Glycerophospholipid metabolism